Vitamin B6 metabolism in Salmonella enterica enterica sv Typhimurium LT2
Subsystem of AGORA2 Salmonella enterica enterica sv Typhimurium LT2, a genome-scale metabolic model of Salmonella enterica enterica sv Typhimurium LT2, version 2.01. It holds 13 reactions and 15 genes.

reaction | equation | compartment | EC | gene rule | PMID
pyridoxine 5-phosphate synthase | 3-Amino-2-oxopropyl phosphate + 1-deoxy-D-xylulose 5-phosphate => 2 Water + proton + Pyridoxine 5-phosphate + hydrogenphosphate | cytosol | 2.6.99.2 | 99287.12.2719.peg | -
Pyridoxine 5-Phosphate Oxidase | O2 + Pyridoxine 5-phosphate => Hydrogen peroxide + Pyridoxal 5-phosphate | cytosol | 1.4.3.5 | 99287.12.1531.peg | -
Pyridoxal 5-Phosphate Phosphatase | Water + Pyridoxal 5-phosphate => hydrogenphosphate + Pyridoxal | cytosol | 3.1.3.74 | 99287.12.4225_16.peg or 99287.12.817_16.peg | -
Pyridoxal Kinase | ATP + Pyridoxal => ADP + proton + Pyridoxal 5-phosphate | cytosol | 2.7.1.35 | 99287.12.1533_11.peg or 99287.12.2573_11.peg | -
pyridoxine 5-phosphate oxidase (anaerboic | Nicotinamide adenine dinucleotide + Pyridoxine 5-phosphate => proton + Nicotinamide adenine dinucleotide - reduced + Pyridoxal 5-phosphate | cytosol | 1.4.3.5 | 99287.1.peg.2538 | -
Erythronate 4-phosphate (4per) dehydrogenase | 4-Phospho-D-erythronate + Nicotinamide adenine dinucleotide <=> proton + Nicotinamide adenine dinucleotide - reduced + 2-Oxo-3-hydroxy-4-phosphobutanoate | cytosol | 1.1.1.290 | 99287.12.2509_3.peg | -
O-Phospho-4-hydroxy-L-threonine:2-oxoglutarate aminotransferase | L-glutamate + 2-Oxo-3-hydroxy-4-phosphobutanoate <=> 2-Oxoglutarate + O-Phospho-4-hydroxy-L-threonine | cytosol | 2.6.1.52 | 99287.12.1030.peg | -
4-Hydroxy-L-threonine synthase | Water + O-Phospho-4-hydroxy-L-threonine => 4-Hydroxy-L-threonine + hydrogenphosphate | cytosol | 4.2.3.1 | 99287.1.peg.4 | -
Pyridoxine 5-phosphate synthase | 1-deoxy-D-xylulose 5-phosphate + Nicotinamide adenine dinucleotide + O-Phospho-4-hydroxy-L-threonine => Carbon dioxide + 2 Water + proton + Nicotinamide adenine dinucleotide - reduced + Pyridoxine 5-phosphate + hydrogenphosphate | cytosol | 2.6.99.2 | 99287.1.peg.4047 | -
NAD-dependent threonine 4-phosphate dehydrogenase | Nicotinamide adenine dinucleotide + O-Phospho-4-hydroxy-L-threonine <=> 2-Amino-3-oxo-4-phosphonooxybutyrate + proton + Nicotinamide adenine dinucleotide - reduced | cytosol | 1.1.1.262 | 99287.12.94_6.peg | -
Pyridoxamine Kinase | ATP + Pyridoxamine => ADP + proton + Pyridoxamine 5-phosphate | cytosol | 2.7.1.35 | 99287.1.peg.1404 or 99287.1.peg.2351 | -
Pyridoxamine 5-Phosphate Oxidase | Water + O2 + Pyridoxamine 5-phosphate => Hydrogen peroxide + Ammonium + Pyridoxal 5-phosphate | cytosol | 1.4.3.5 | 99287.1.peg.1402 | -
Pyridoxine Kinase | ATP + Pyridoxine => ADP + proton + Pyridoxine 5-phosphate | cytosol | 2.7.1.35 | 99287.1.peg.1404 or 99287.1.peg.2351 | -